Beta-alanine metabolism in Bacillus thuringiensis IBL 4222
Subsystem of AGORA2 Bacillus thuringiensis IBL 4222, a genome-scale metabolic model of Bacillus thuringiensis IBL 4222, version 2.01. It holds 4 reactions and 3 genes.

1. Aminobutyraldehyde Dehydrogenase (ABUTD), EC 1.2.1.-, 1.2.1.19, 1.2.1.3
   4-Aminobutanal + H2O + NAD+ → 4-Aminobutanoate + 2 H+ + NADH  (cytosol)
   Genes: BTHUR0014_RS06065 or BTHUR0014_RS16025

2. 4-Aminobutyraldehyde:nad[c]+ oxidoreductase (ABUTR), EC 1.2.1.3
   4-Aminobutanal + H2O + NADP+ ⇌ 4-Aminobutanoate + 2 H+ + NADPH  (cytosol)
   Genes: BTHUR0014_RS06065 or BTHUR0014_RS16025

3. Aspartate 1-Decarboxylase (ASP1DC), EC 4.1.1.11, 4.1.1.15
   L-aspartate + H+ → beta-alanine + CO2  (cytosol)
   Genes: 527020.3.5543.peg

4. Beta-Aminopropion Aldehyde:NAD+ Oxidoreductase (BAMPPALDOX)
   beta-Aminopropion aldehyde + H2O + NAD+ → beta-alanine + 2 H+ + NADH  (cytosol)
   Genes: BTHUR0014_RS16025 or BTHUR0014_RS06065

Genes: BTHUR0014_RS06065, BTHUR0014_RS16025, 527020.3.5543.peg